Pantothenate and CoA biosynthesis in Lactiplantibacillus plantarum IPLA88
Subsystem of Lactobacillus plantarum IPLA88 (Tjmoutinho/Lactobacillus), a genome-scale metabolic model of Lactiplantibacillus plantarum IPLA88. It holds 11 reactions and 7 genes.
The model file names no subsystems; reactions are grouped by the subsystem or pathway that their identifiers have in BiGG, VMH, KEGG or MetaCyc, so a group may be only a fragment of its pathway.

- ATP + PAN <-> ADP + H+ + 4-phosphopantothenate in the cytosol. ATP:pantothenate 4'-phosphotransferase (EC 2.7.1.33), encoded by 1328309_._5_._peg_._1185 or 1328309_._5_._peg_._1185.
- CTP + L-Cysteine + 4-phosphopantothenate -> PPi + CMP + 2 H+ + (R)-4'-Phosphopantothenoyl-L-cysteine in the cytosol. (R)-4'-Phosphopantothenate:L-cysteine ligase (EC 6.3.2.5), encoded by 1328309_._5_._peg_._1145.
- ATP + N-Pantothenoylcysteine <-> ADP + H+ + (R)-4'-Phosphopantothenoyl-L-cysteine in the cytosol. ATP:pantothenate 4'-phosphotransferase (EC 2.7.1.33), encoded by 1328309_._5_._peg_._1185.
- H+ + (R)-4'-Phosphopantothenoyl-L-cysteine -> CO2 + Phosphopantetheine in the cytosol. N-[(R)-4'-Phosphopantothenoyl]-L-cysteine carboxy-lyase (EC 4.1.1.36), encoded by 1328309_._5_._peg_._1145 and 1328309_._5_._peg_._1145.
- ATP + Phosphopantetheine <-> PPi + Dephospho-CoA in the cytosol. ATP:pantetheine-4'-phosphate adenylyltransferase (EC 2.7.7.3), encoded by 1328309_._5_._peg_._57.
- ATP + Dephospho-CoA -> ADP + CoA + H+ in the cytosol. ATP:dephospho-CoA 3'-phosphotransferase (EC 2.7.1.24), encoded by 1328309_._5_._peg_._870.
- ATP + Pantetheine <-> ADP + H+ + Phosphopantetheine in the cytosol. ATP:pantothenate 4'-phosphotransferase (EC 2.7.1.33, 2.7.1.34), encoded by 1328309_._5_._peg_._1185.
- ATP + L-Cysteine + 4-phosphopantothenate -> PPi + AMP + 2 H+ + (R)-4'-Phosphopantothenoyl-L-cysteine in the cytosol. (R)-4'-Phosphopantothenate:L-cysteine ligase (EC 6.3.2.5, 6.3.2.51), encoded by 1328309_._5_._peg_._1145.
- NADP + Pantoate <-> NADPH + H+ + 2-Dehydropantoate in the cytosol. (R)-Pantoate:NADP+ 2-oxidoreductase (EC 1.1.1.169), encoded by (1328309_._5_._peg_._1439 or 1328309_._5_._peg_._2749) or (1328309_._5_._peg_._1439 or 1328309_._5_._peg_._2749).
- H2O + 3-Methyl-2-oxobutanoate + 5-10-Methylenetetrahydrofolate <-> Tetrahydrofolate + 2-Dehydropantoate in the cytosol. 5,10-Methylenetetrahydrofolate:3-methyl-2-oxobutanoate hydroxymethyltransferase (EC 2.1.2.11), encoded by 1328309_._5_._peg_._2138.
- CoA + apo-ACP -> Adenosine 3-5-bisphosphate + ACP in the cytosol. CoA:apo-[acyl-carrier-protein] pantetheinephosphotransferase (EC 2.7.8.-, 2.7.8.7), no gene assigned.